Universal-model-MNXref-balanced (pwendering/COMMIT): Reactions with no subsystem (part 63 of 79)
Organism: an organism or community that the file does not name
21233 reactions.

- triacontanoyl-CoA + NADP(+) <-> H(+) + (2E)-triacontenoyl-CoA + NADPH in the cytosol. MNXR127361_c, no gene assigned.
- (2E)-triacontenoyl-CoA + H2O <-> (3R)-hydroxytriacontanoyl-CoA in the cytosol. MNXR127360_c, no gene assigned.
- (3R)-hydroxy-(13Z)-docosenoyl-CoA + NADP(+) <-> H(+) + (13Z)-3-oxodocosenoyl-CoA + NADPH in the cytosol. MNXR127362_c, no gene assigned.
- (13Z)-docosenoyl-CoA + NADP(+) <-> H(+) + (2E,13Z)-docosadienoyl-CoA + NADPH in the cytosol. MNXR127364_c, no gene assigned.
- (2E,13Z)-docosadienoyl-CoA + H2O <-> (3R)-hydroxy-(13Z)-docosenoyl-CoA in the cytosol. MNXR127363_c, no gene assigned.
- (8Z,11Z,14Z)-eicosatrienoyl-CoA + NADP(+) <-> H(+) + NADPH + (2E,8Z,11Z,14Z)-eicosatetraenoyl-CoA in the cytosol. MNXR127374_c, no gene assigned.
- (3R)-hydroxy-(15Z,18Z,21Z,24Z)-triacontatetraenoyl-CoA + NADP(+) <-> H(+) + 3-oxo-(15Z,18Z,21Z,24Z)-triacontatetraenoyl-CoA + NADPH in the cytosol. MNXR127381_c, no gene assigned.
- (15Z,18Z,21Z,24Z)-triacontatetraenoyl-CoA + NADP(+) <-> H(+) + (2E,15Z,18Z,21Z,24Z)-triacontapentaenoyl-CoA + NADPH in the cytosol. MNXR127383_c, no gene assigned.
- (2E,15Z,18Z,21Z,24Z)-triacontapentaenoyl-CoA + H2O <-> (3R)-hydroxy-(15Z,18Z,21Z,24Z)-triacontatetraenoyl-CoA in the cytosol. MNXR127382_c, no gene assigned.
- (3R)-hydroxy-(17Z,20Z,23Z,26Z)-dotriacontatetraenoyl-CoA + NADP(+) <-> H(+) + 3-oxo-(17Z,20Z,23Z,26Z)-dotriacontatetraenoyl-CoA + NADPH in the cytosol. MNXR127384_c, no gene assigned.
- (17Z,20Z,23Z,26Z)-dotriacontatetraenoyl-CoA + NADP(+) <-> H(+) + (2E,17Z,20Z,23Z,26Z)-dotriacontapentaenoyl-CoA + NADPH in the cytosol. MNXR127386_c, no gene assigned.
- (2E,17Z,20Z,23Z,26Z)-dotriacontapentaenoyl-CoA + H2O <-> (3R)-hydroxy-(17Z,20Z,23Z,26Z)-dotriacontatetraenoyl-CoA in the cytosol. MNXR127385_c, no gene assigned.
- (3R)-hydroxy-(19Z,22Z,25Z,28Z)-tetratriacontatetraenoyl-CoA + NADP(+) <-> H(+) + 3-oxo-(19Z,22Z,25Z,28Z)-tetratriacontatetraenoyl-CoA + NADPH in the cytosol. MNXR127387_c, no gene assigned.
- (19Z,22Z,25Z,28Z)-tetratriacontatetraenoyl-CoA + NADP(+) <-> H(+) + (2E,19Z,22Z,25Z,28Z)-tetratriacontapentaenoyl-CoA + NADPH in the cytosol. MNXR127389_c, no gene assigned.
- (2E,19Z,22Z,25Z,28Z)-tetratriacontapentaenoyl-CoA + H2O <-> (3R)-hydroxy-(19Z,22Z,25Z,28Z)-tetratriacontatetraenoyl-CoA in the cytosol. MNXR127388_c, no gene assigned.
- (3R)-hydroxy-(21Z,24Z,27Z,30Z)-hexatriacontatetraenoyl-CoA + NADP(+) <-> H(+) + 3-oxo-(21Z,24Z,27Z,30Z)-hexatriacontatetraenoyl-CoA + NADPH in the cytosol. MNXR127390_c, no gene assigned.
- (21Z,24Z,27Z,30Z)-hexatriacontatetraenoyl-CoA + NADP(+) <-> H(+) + (2E,21Z,24Z,27Z,30Z)-hexatriacontapentaenoyl-CoA + NADPH in the cytosol. MNXR127392_c, no gene assigned.
- (2E,21Z,24Z,27Z,30Z)-hexatriacontapentaenoyl-CoA + H2O <-> (3R)-hydroxy-(21Z,24Z,27Z,30Z)-hexatriacontatetraenoyl-CoA in the cytosol. MNXR127391_c, no gene assigned.
- (3R)-hydroxy-(23Z,26Z,29Z,32Z)-octatriacontatetraenoyl-CoA + NADP(+) <-> H(+) + 3-oxo-(23Z,26Z,29Z,32Z)-octatriacontatetraenoyl-CoA + NADPH in the cytosol. MNXR127393_c, no gene assigned.
- (23Z,26Z,29Z,32Z)-octatriacontatetraenoyl-CoA + NADP(+) <-> H(+) + (2E,23Z,26Z,29Z,32Z)-octatriacontapentaenoyl-CoA + NADPH in the cytosol. MNXR127395_c, no gene assigned.
- (2E,23Z,26Z,29Z,32Z)-octatriacontapentaenoyl-CoA + H2O <-> (3R)-hydroxy-(23Z,26Z,29Z,32Z)-octatriacontatetraenoyl-CoA in the cytosol. MNXR127394_c, no gene assigned.
- H(+) + NADPH + (2E,11Z,14Z,17Z)-eicosatetraenoyl-CoA <-> NADP(+) + (11Z,14Z,17Z)-eicosatrienoyl-CoA in the cytosol. MNXR127398_c, no gene assigned.
- (3R)-hydroxy-(8Z,11Z,14Z,17Z)-eicosatetraenoyl-CoA + NADP(+) <-> H(+) + NADPH + (8Z,11Z,14Z,17Z)-3-oxoicosatetraenoyl-CoA in the cytosol. MNXR127399_c, no gene assigned.
- H(+) + (2E,8Z,11Z,14Z,17Z)-eicosapentaenoyl-CoA + NADPH <-> NADP(+) + (8Z,11Z,14Z,17Z)-eicosatetraenoyl-CoA in the cytosol. MNXR127401_c, no gene assigned.
- H(+) + NADPH + (7Z,10Z,13Z,16Z,19Z)-3-oxodocosapentaenoyl-CoA <-> NADP(+) + (3R)-hydroxy-(7Z,10Z,13Z,16Z,19Z)-docosapentaenoyl-CoA in the cytosol. MNXR127402_c, no gene assigned.
- H(+) + NADPH + (2E,7Z,10Z,13Z,16Z,19Z)-docosahexaenoyl-CoA <-> NADP(+) + (7Z,10Z,13Z,16Z,19Z)-docosapentaenoyl-CoA in the cytosol. MNXR127403_c, no gene assigned.
- (3R)-hydroxy-(13Z,16Z,19Z,22Z,25Z)-octacosapentaenoyl-CoA + NADP(+) <-> H(+) + 3-oxo-(13Z,16Z,19Z,22Z,25Z)-octacosapentaenoyl-CoA + NADPH in the cytosol. MNXR127407_c, no gene assigned.
- (13Z,16Z,19Z,22Z,25Z)-octacosapentaenoyl-CoA + NADP(+) <-> H(+) + (2E,13Z,16Z,19Z,22Z,25Z)-octacosahexaenoyl-CoA + NADPH in the cytosol. MNXR127409_c, no gene assigned.
- (2E,13Z,16Z,19Z,22Z,25Z)-octacosahexaenoyl-CoA + H2O <-> (3R)-hydroxy-(13Z,16Z,19Z,22Z,25Z)-octacosapentaenoyl-CoA in the cytosol. MNXR127408_c, no gene assigned.
- (3R)-hydroxy-(15Z,18Z,21Z,24Z,27Z)-triacontapentaenoyl-CoA + NADP(+) <-> H(+) + 3-oxo-(15Z,18Z,21Z,24Z,27Z)-triacontapentaenoyl-CoA + NADPH in the cytosol. MNXR127410_c, no gene assigned.
- (15Z,18Z,21Z,24Z,27Z)-triacontapentaenoyl-CoA + NADP(+) <-> H(+) + (2E,15Z,18Z,21Z,24Z,27Z)-triacontahexaenoyl-CoA + NADPH in the cytosol. MNXR127412_c, no gene assigned.
- (2E,15Z,18Z,21Z,24Z,27Z)-triacontahexaenoyl-CoA + H2O <-> (3R)-hydroxy-(15Z,18Z,21Z,24Z,27Z)-triacontapentaenoyl-CoA in the cytosol. MNXR127411_c, no gene assigned.
- (3R)-hydroxy-(17Z,20Z,23Z,26Z,29Z)-dotriacontapentaenoyl-CoA + NADP(+) <-> H(+) + 3-oxo-(17Z,20Z,23Z,26Z,29Z)-dotriacontapentaenoyl-CoA + NADPH in the cytosol. MNXR127413_c, no gene assigned.
- (17Z,20Z,23Z,26Z,29Z)-dotriacontapentaenoyl-CoA + NADP(+) <-> H(+) + (2E,17Z,20Z,23Z,26Z,29Z)-dotriacontahexaenoyl-CoA + NADPH in the cytosol. MNXR127415_c, no gene assigned.
- (2E,17Z,20Z,23Z,26Z,29Z)-dotriacontahexaenoyl-CoA + H2O <-> (3R)-hydroxy-(17Z,20Z,23Z,26Z,29Z)-dotriacontapentaenoyl-CoA in the cytosol. MNXR127414_c, no gene assigned.
- (3R)-hydroxy-(19Z,22Z,25Z,28Z,31Z)-tetratriacontapentaenoyl-CoA + NADP(+) <-> H(+) + 3-oxo-(19Z,22Z,25Z,28Z,31Z)-tetratriacontapentaenoyl-CoA + NADPH in the cytosol. MNXR127416_c, no gene assigned.
- (19Z,22Z,25Z,28Z,31Z)-tetratriacontapentaenoyl-CoA + NADP(+) <-> H(+) + (2E,19Z,22Z,25Z,28Z,31Z)-tetratriacontahexaenoyl-CoA + NADPH in the cytosol. MNXR127418_c, no gene assigned.
- (2E,19Z,22Z,25Z,28Z,31Z)-tetratriacontahexaenoyl-CoA + H2O <-> (3R)-hydroxy-(19Z,22Z,25Z,28Z,31Z)-tetratriacontapentaenoyl-CoA in the cytosol. MNXR127417_c, no gene assigned.
- (3R)-hydroxy-(23Z,26Z,29Z,32Z,35Z)-octatriacontapentaenoyl-CoA + NADP(+) <-> H(+) + 3-oxo-(23Z,26Z,29Z,32Z,35Z)-octatriacontapentaenoyl-CoA + NADPH in the cytosol. MNXR127422_c, no gene assigned.
- (23Z,26Z,29Z,32Z,35Z)-octatriacontapentaenoyl-CoA + NADP(+) <-> H(+) + (2E,23Z,26Z,29Z,32Z,35Z)-octatriacontahexaenoyl-CoA + NADPH in the cytosol. MNXR127424_c, no gene assigned.
- (2E,23Z,26Z,29Z,32Z,35Z)-octatriacontahexaenoyl-CoA + H2O <-> (3R)-hydroxy-(23Z,26Z,29Z,32Z,35Z)-octatriacontapentaenoyl-CoA in the cytosol. MNXR127423_c, no gene assigned.
- (3R)-hydroxy-(8Z,11Z,14Z,17Z,20Z,23Z)-hexacosahexaenoyl-CoA + NADP(+) <-> H(+) + 3-oxo-(8Z,11Z,14Z,17Z,20Z,23Z)-hexacosahexaenoyl-CoA + NADPH in the cytosol. MNXR127427_c, no gene assigned.
- (8Z,11Z,14Z,17Z,20Z,23Z)-hexacosahexaenoyl-CoA + NADP(+) <-> H(+) + (2E,8Z,11Z,14Z,17Z,20Z,23Z)-hexacosaheptaenoyl-CoA + NADPH in the cytosol. MNXR127429_c, no gene assigned.
- (2E,8Z,11Z,14Z,17Z,20Z,23Z)-hexacosaheptaenoyl-CoA + H2O <-> (3R)-hydroxy-(8Z,11Z,14Z,17Z,20Z,23Z)-hexacosahexaenoyl-CoA in the cytosol. MNXR127428_c, no gene assigned.
- (3R)-hydroxy-(10Z,13Z,16Z,19Z,22Z,25Z)-octacosahexaenoyl-CoA + NADP(+) <-> H(+) + 3-oxo-(10Z,13Z,16Z,19Z,22Z,25Z)-octacosahexaenoyl-CoA + NADPH in the cytosol. MNXR127430_c, no gene assigned.
- (10Z,13Z,16Z,19Z,22Z,25Z)-octacosahexaenoyl-CoA + NADP(+) <-> H(+) + (2E,10Z,13Z,16Z,19Z,22Z,25Z)-octacosaheptaenoyl-CoA + NADPH in the cytosol. MNXR127432_c, no gene assigned.
- (2E,10Z,13Z,16Z,19Z,22Z,25Z)-octacosaheptaenoyl-CoA + H2O <-> (3R)-hydroxy-(10Z,13Z,16Z,19Z,22Z,25Z)-octacosahexaenoyl-CoA in the cytosol. MNXR127431_c, no gene assigned.
- (3R)-hydroxy-(12Z,15Z,18Z,21Z,24Z,27Z)-triacontahexaenoyl-CoA + NADP(+) <-> H(+) + 3-oxo-(12Z,15Z,18Z,21Z,24Z,27Z)-triacontahexaenoyl-CoA + NADPH in the cytosol. MNXR127433_c, no gene assigned.
- (12Z,15Z,18Z,21Z,24Z,27Z)-triacontahexaenoyl-CoA + NADP(+) <-> H(+) + (2E,12Z,15Z,18Z,21Z,24Z,27Z)-triacontaheptaenoyl-CoA + NADPH in the cytosol. MNXR127435_c, no gene assigned.
- (2E,12Z,15Z,18Z,21Z,24Z,27Z)-triacontaheptaenoyl-CoA + H2O <-> (3R)-hydroxy-(12Z,15Z,18Z,21Z,24Z,27Z)-triacontahexaenoyl-CoA in the cytosol. MNXR127434_c, no gene assigned.
- (3R)-hydroxy-(14Z,17Z,20Z,23Z,26Z,29Z)-dotriacontahexaenoyl-CoA + NADP(+) <-> H(+) + 3-oxo-(14Z,17Z,20Z,23Z,26Z,29Z)-dotriacontahexaenoyl-CoA + NADPH in the cytosol. MNXR127436_c, no gene assigned.
- (14Z,17Z,20Z,23Z,26Z,29Z)-dotriacontahexaenoyl-CoA + NADP(+) <-> H(+) + (2E,14Z,17Z,20Z,23Z,26Z,29Z)-dotriacontaheptaenoyl-CoA + NADPH in the cytosol. MNXR127438_c, no gene assigned.
- (2E,14Z,17Z,20Z,23Z,26Z,29Z)-dotriacontaheptaenoyl-CoA + H2O <-> (3R)-hydroxy-(14Z,17Z,20Z,23Z,26Z,29Z)-dotriacontahexaenoyl-CoA in the cytosol. MNXR127437_c, no gene assigned.
- (3R)-hydroxy-(18Z,21Z,24Z,27Z,30Z,33Z)-hexatriacontahexaenoyl-CoA + NADP(+) <-> H(+) + 3-oxo-(18Z,21Z,24Z,27Z,30Z,33Z)-hexatriacontahexaenoyl-CoA + NADPH in the cytosol. MNXR127442_c, no gene assigned.
- (18Z,21Z,24Z,27Z,30Z,33Z)-hexatriacontahexaenoyl-CoA + NADP(+) <-> H(+) + (2E,18Z,21Z,24Z,27Z,30Z,33Z)-hexatriacontaheptaenoyl-CoA + NADPH in the cytosol. MNXR127444_c, no gene assigned.
- (2E,18Z,21Z,24Z,27Z,30Z,33Z)-hexatriacontaheptaenoyl-CoA + H2O <-> (3R)-hydroxy-(18Z,21Z,24Z,27Z,30Z,33Z)-hexatriacontahexaenoyl-CoA in the cytosol. MNXR127443_c, no gene assigned.
- (R)-3-hydroxy-(13Z)-eicosenoyl-CoA + NADP(+) <-> H(+) + 3-oxo-(13Z)-eicosenoyl-CoA + NADPH in the cytosol. MNXR127455_c, no gene assigned.
- (13Z)-eicosenoyl-CoA + NADP(+) <-> H(+) + (2E,13Z)-eicosadienoyl-CoA + NADPH in the cytosol. MNXR127457_c, no gene assigned.
- (2E,13Z)-eicosadienoyl-CoA + H2O <-> (R)-3-hydroxy-(13Z)-eicosenoyl-CoA in the cytosol. MNXR127456_c, no gene assigned.
- H(+) + tetracosanoate + O2 + NADPH <-> H2O + omega-hydroxytetracosanoate + NADP(+) in the cytosol. MNXR127460_c, no gene assigned.
- H(+) + 3-hydroxyhexadecanoate + O2 + NADPH <-> H2O + 3,16-dihydroxyhexadecanoate + NADP(+) in the cytosol. MNXR127462_c, no gene assigned.
- 3,18-dihydroxyoctadecanoate + H2O + NADP(+) <-> H(+) + 3-hydroxyoctadecanoate + O2 + NADPH in the cytosol. MNXR127463_c, no gene assigned.
- 3,12-dihydroxydodecanoate + H2O + NADP(+) <-> H(+) + 3-hydroxydodecanoate + O2 + NADPH in the cytosol. MNXR127464_c, no gene assigned.
- 20-oxo-(5Z,8Z,11Z,14Z)-eicosatetraenoate + 2 H2O + NADP(+) <-> H(+) + O2 + NADPH + 20-hydroxy-(5Z,8Z,11Z,14Z)-eicosatetraenoate in the cytosol. MNXR127468_c, no gene assigned.
- H(+) + NADH + 20-oxo-(5Z,8Z,11Z,14Z)-eicosatetraenoate <-> 20-hydroxy-(5Z,8Z,11Z,14Z)-eicosatetraenoate + NAD(+) in the cytosol. MNXR127477_c, no gene assigned.
- H(+) + NADH + 3-indoleglycolaldehyde <-> NAD(+) + indole-3-glycol in the cytosol. MNXR121802_c, no gene assigned.
- indole-3-ketol + NAD(+) <-> H(+) + NADH + indole-3-glyoxal in the cytosol. MNXR121806_c, no gene assigned.
- 3-methylthiopropanol + NAD(+) <-> H(+) + NADH + 3-methylthiopropanal in the cytosol. MNXR122007_c, no gene assigned.
- H(+) + NADH + BCAA-dehydrogenase-lipoyl <-> BCAA-dehydrogenase-DH-lipoyl + NAD(+) in the cytosol. MNXR122012_c, no gene assigned.
- BCAA-dehydrogenase-3MB-DH-lipoyl + CoA <-> 3-methylbutanoyl-CoA + BCAA-dehydrogenase-DH-lipoyl in the cytosol. MNXR115989_c, no gene assigned.
- CoA + [Dihydrolipoyllysine-residue (2-methylpropanoyl)transferase] S-(3-methylbutanoyl)dihydrolipoyllysine <-> 3-methylbutanoyl-CoA + Enzyme N6-(dihydrolipoyl)lysine in the cytosol. MNXR108654_c, no gene assigned.
- CoA + 3-acetyl T-2 toxin <-> 3-acetylneosolaniol + 3-methylbutanoyl-CoA in the cytosol. MNXR120606_c, no gene assigned.
- H(+) + NADH + 3-methylbut-2-enoyl-CoA <-> 3-methylbutanoyl-CoA + NAD(+) in the cytosol. MNXR137616_c, no gene assigned.
- (S)-propane-1,2-diol + NAD(+) <-> H(+) + NADH + hydroxyacetone in the cytosol. MNXR122408_c, no gene assigned.
- propane-1,2-diol + NADP(+) <-> H(+) + hydroxyacetone + NADPH in the cytosol. MNXR129713_c, no gene assigned.
- H(+) + NADH + (-)-lactol <-> NAD(+) + (-)-secoisolariciresinol in the cytosol. MNXR122422_c, no gene assigned.
- H(+) + NADH + cobalt-precorrin-6A <-> cobalt-precorrin-6B + NAD(+) in the cytosol. MNXR122472_c, no gene assigned.
- H(+) + NADH + bacteriochlorophyllide a <-> NAD(+) + 3-deacetyl-3-(1-hydroxyethyl)bacteriochlorophyllide a in the cytosol. MNXR122484_c, no gene assigned.
- 3-deacetyl-3-vinylbacteriochlorophyllide a + H2O <-> 3-deacetyl-3-(1-hydroxyethyl)bacteriochlorophyllide a in the cytosol. MNXR122489_c, no gene assigned.
- 2 H(+) + NADH + (2Z,4E)-2-amino-5-methyl-muconate <-> H2O + NAD(+) + (2Z,4E)-2-amino-5-methyl-muconate semialdehyde in the cytosol. MNXR122508_c, no gene assigned.
- H(+) + 5-methyl-picolinate + H2O <-> (2Z,4E)-2-amino-5-methyl-muconate semialdehyde in the cytosol. MNXR122507_c, no gene assigned.
- 2-amino-5-methylphenol + O2 <-> (2Z,4E)-2-amino-5-methyl-muconate semialdehyde in the cytosol. MNXR122509_c, no gene assigned.
- 2 H(+) + NADH + 2-amino-5-chloromuconate <-> H2O + NAD(+) + 2-amino-5-chloromuconate 6-semialdehyde in the cytosol. MNXR122513_c, no gene assigned.
- H(+) + NADH + 2-benzoylsuccinyl-CoA <-> 2-carboxymethyl-3-hydroxyphenylpropanoyl-CoA + NAD(+) in the cytosol. MNXR122604_c, no gene assigned.
- H2O + (E)-2-benzylidenesuccinyl-CoA <-> 2-carboxymethyl-3-hydroxyphenylpropanoyl-CoA in the cytosol. MNXR122588_c, no gene assigned.
- 2 H(+) + NADH + 4,4'-diaponeurosporenoate <-> H2O + 4,4'-diaponeurosporenal + NAD(+) in the cytosol. MNXR122753_c, no gene assigned.
- H(+) + NADH + (3S)-3-isopropenyl-6-oxoheptanoate <-> (3S,6R)-6-hydroxy-3-isopropenylheptanoate + NAD(+) in the cytosol. MNXR122811_c, no gene assigned.
- H(+) + NADH + 3'-keto-3'-dehydroATP <-> ATP + NAD(+) in the cytosol. MNXR122821_c, no gene assigned.
- cis-vaccenoyl-[acyl-carrier protein] + NAD(+) <-> H(+) + NADH + a cis-vaccen-2-enoyl-[acp] in the cytosol. MNXR122863_c, no gene assigned.
- a cis-vaccen-2-enoyl-[acp] + H2O <-> R-3-hydroxy-cis-vaccenoyl-ACPs in the cytosol. MNXR122862_c, no gene assigned.
- H(+) + NADH + dimethyl sulfoxide <-> H2O + dimethyl sulfide + NAD(+) in the cytosol. MNXR122960_c, no gene assigned.
- dimethylsulfoniopropioyl-CoA + 2 H2O <-> 2 H(+) + CoA + dimethyl sulfide + 3-hydroxypropanoate in the cytosol. MNXR122982_c, no gene assigned.
- 3-mercaptopropanoic acid + 3-hydroxypropanoate <-> 3,3'-thiodipropanoate + H2O in the cytosol. MNXR119322_c, no gene assigned.
- 3-hydroxypropanal + H2O + NAD(+) <-> 2 H(+) + NADH + 3-hydroxypropanoate in the cytosol. MNXR123271_c, no gene assigned.
- 3-hydroxypropanoyl-CoA + acetoacetate <-> acetoacetyl-CoA + 3-hydroxypropanoate in the cytosol. MNXR130270_c, no gene assigned.
- acetoacetyl-CoA + propanoate <-> acetoacetate + propanoyl-CoA in the cytosol. MNXR130258_c, no gene assigned.
- H(+) + NADH + acetoacetate <-> (S)-3-hydroxybutanoate + NAD(+) in the cytosol. MNXR129695_c, no gene assigned.
- H(+) + CoA + (S)-3-hydroxybutanoate <-> H2O + (3S)-hydroxybutanoyl-CoA in the cytosol. MNXR118583_c, no gene assigned.
- 2-hydroxyisobutanoyl-CoA <-> (3S)-hydroxybutanoyl-CoA in the cytosol. MNXR114631_c, no gene assigned.
- diphosphate + AMP + (3S)-hydroxybutanoyl-CoA <-> CoA + ATP + (S)-3-hydroxybutanoate in the cytosol. MNXR131709_c, no gene assigned.
- H(+) + NADH + 3alpha,7alpha,12alpha-trihydroxy-24-oxo-5beta-cholestan-26-oyl-CoA <-> (24R,25R)-3alpha,7alpha,12alpha,24-tetrahydroxy-5beta-cholestan-26-oyl-CoA + NAD(+) in the cytosol. MNXR122996_c, no gene assigned.
- H2O + (24E)-3alpha,7alpha,12alpha-trihydroxy-5beta-cholest-24-en-26-oyl-CoA <-> (24R,25R)-3alpha,7alpha,12alpha,24-tetrahydroxy-5beta-cholestan-26-oyl-CoA in the cytosol. MNXR115598_c, no gene assigned.
- S-1-(4-hydroxyphenyl)-ethanol + NAD(+) <-> H(+) + NADH + 4'-hydroxyacetophenone in the cytosol. MNXR123017_c, no gene assigned.
- CO2 + 2 H2O + 4'-hydroxyacetophenone + ATP <-> 3 H(+) + 4-hydroxybenzoyl-acetate + AMP + 2 phosphate in the cytosol. MNXR123018_c, no gene assigned.
- 4'-hydroxyacetophenone + O2 + NADPH <-> H2O + 4-hydroxyphenylacetate + NADP(+) in the cytosol. MNXR140301_c, no gene assigned.
- 2 CO2 + 2 4-hydroxyphenylacetate <-> 2 3-(4-hydroxyphenyl)pyruvate + O2 in the cytosol. MNXR138953_c, no gene assigned.
- CO2 + (4-hydroxyphenyl)acetaldehyde <-> H(+) + 3-(4-hydroxyphenyl)pyruvate in the cytosol. MNXR108106_c, no gene assigned.
- CO2 + 4-hydroxymandelic acid <-> 3-(4-hydroxyphenyl)pyruvate + O2 in the cytosol. MNXR109830_c, no gene assigned.
- NH4(+) + 3-(4-hydroxyphenyl)pyruvate + H2O2 <-> H2O + O2 + D-tyrosine in the cytosol. MNXR133935_c, no gene assigned.
- 3-O-adenylyl-D-tyrosine group + H2O <-> D-tyrosine + AMP 3'-end residue in the cytosol. MNXR126242_c, no gene assigned.
- 3-(4-hydroxyphenyl)pyruvate + L-tryptophan <-> indole-3-pyruvate + L-tyrosine in the cytosol. MNXR136556_c, no gene assigned.
- L-leucine + indole-3-pyruvate <-> 4-methyl-2-oxopentanoate + L-tryptophan in the cytosol. MNXR136553_c, no gene assigned.
- CO2 + H2O + cephalexin + isovalerate <-> ampicillin + O2 + 4-methyl-2-oxopentanoate in the cytosol. MNXR133243_c, no gene assigned.
- CO2 + H2O + pentanoate + cephalexin <-> ampicillin + 2-oxohexanoate + O2 in the cytosol. MNXR133244_c, no gene assigned.
- CO2 + H2O + succinate + cephalexin <-> ampicillin + 2-oxoglutarate + O2 in the cytosol. MNXR133245_c, no gene assigned.
- H(+) + CO2 + 2-ethylhexanal + succinate + sulfate <-> 2-oxoglutarate + O2 + 2-ethylhexyl sulfate in the cytosol. MNXR128688_c, no gene assigned.
- H(+) + sulfite + CO2 + 3-(N-morpholino)propanal + succinate <-> 2-oxoglutarate + 3-(N-morpholino)propanesulfonate + O2 in the cytosol. MNXR132750_c, no gene assigned.
- CO2 + acetoacetate + L-glutamate <-> H(+) + 2-oxoglutarate + 2-methylaspartate in the cytosol. MNXR133169_c, no gene assigned.
- CO2 + succinate semialdehyde + L-glutamate <-> H(+) + 2-oxoglutarate + D-glutamate in the cytosol. MNXR133189_c, no gene assigned.
- (2R,3R)-dihydrokaempferol + 2-oxoglutarate + O2 <-> H(+) + luteolin + CO2 + H2O + succinate in the cytosol. MNXR134347_c, no gene assigned.
- myricetin + 2 H2O + 2 NADP(+) <-> 2 H(+) + luteolin + 2 O2 + 2 NADPH in the cytosol. MNXR134678_c, no gene assigned.
- luteolin + UDP-D-glucose <-> H(+) + UDP + isoorientin(1-) in the cytosol. MNXR144108_c, no gene assigned.
- 6C-beta-D-glucosyl-2-hydroxyeriodictyol <-> H2O + isoorientin(1-) in the cytosol. MNXR118515_c, no gene assigned.
- luteolin + UDP-D-glucose <-> H(+) + UDP + kaempferol 3-O-beta-D-glucoside in the cytosol. MNXR144539_c, no gene assigned.
- H(+) + kaempferol 3,7-O-diglucoside + UDP <-> kaempferol 3-O-beta-D-glucoside + UDP-D-glucose in the cytosol. MNXR144074_c, no gene assigned.
- H(+) + kaempferol 3-O-beta-D-glucosyl-(1->2)-glucoside + UDP <-> kaempferol 3-O-beta-D-glucoside + UDP-D-glucose in the cytosol. MNXR144077_c, no gene assigned.
- zeaxanthin-beta-D-glucoside + UDP-D-glucose <-> H(+) + UDP + zeaxanthin bis(beta-D-glucoside) in the cytosol. MNXR143786_c, no gene assigned.
- H(+) + UDP + Tuberonic acid glucoside <-> UDP-D-glucose + trans-12-hydroxyjasmonate in the cytosol. MNXR143787_c, no gene assigned.
- H(+) + phlorizin + UDP <-> phloretin + UDP-D-glucose in the cytosol. MNXR143810_c, no gene assigned.
- H(+) + 1,3,5-trihydroxybenzene + phloretate <-> H2O + phloretin in the cytosol. MNXR107813_c, no gene assigned.
- UDP + indole-3-butyryl-glucose <-> indole-3-butyric acid + UDP-D-glucose in the cytosol. MNXR143812_c, no gene assigned.
- H(+) + 2-O-beta-glucopyranosylsalicylic acid + UDP <-> salicylate + UDP-D-glucose in the cytosol. MNXR143813_c, no gene assigned.
- diphosphate + AMP + 2-hydroxybenzoyl-CoA <-> CoA + ATP + salicylate in the cytosol. MNXR124669_c, no gene assigned.
- H2O + 2-phosphonooxybenzoic acid <-> salicylate + phosphate in the cytosol. MNXR129897_c, no gene assigned.
- Ethyl salicylate + H2O <-> H(+) + ethanol + salicylate in the cytosol. MNXR136876_c, no gene assigned.
- ethyl (9Z)-hexadecenoate + H2O <-> H(+) + (9Z)-hexadecenoate + ethanol in the cytosol. MNXR129052_c, no gene assigned.
- diphosphate + AMP + (9Z)-hexadecenoyl-CoA <-> CoA + (9Z)-hexadecenoate + ATP in the cytosol. MNXR126667_c, no gene assigned.
- H(+) + 1,3-di-(9Z)-hexadecenoylglycerol + (9Z)-hexadecenoate <-> H2O + 1,2,3-tri-(9Z)-hexadecenoylglycerol in the cytosol. MNXR127210_c, no gene assigned.
- H(+) + (9Z)-hexadecenoate + 2,3-di-(9Z)-hexadecenoyl-sn-glycerol <-> H2O + 1,2,3-tri-(9Z)-hexadecenoylglycerol in the cytosol. MNXR127211_c, no gene assigned.
- 9-(9Z-hexadecenoyloxy)-octadecanoate + H2O <-> H(+) + 9-hydroxy-octadecanoate + (9Z)-hexadecenoate in the cytosol. MNXR129321_c, no gene assigned.
- 9-(9Z-octadecenoyloxy)-octadecanoate + H2O <-> H(+) + 9-hydroxy-octadecanoate + (9Z)-octadecenoate in the cytosol. MNXR129316_c, no gene assigned.
- 9-hexadecanoyloxy-octadecanoate + H2O <-> H(+) + 9-hydroxy-octadecanoate + hexadecanoate in the cytosol. MNXR129317_c, no gene assigned.
- 9-octadecanoyloxy-octadecanoate + H2O <-> H(+) + 9-hydroxy-octadecanoate + octadecanoate in the cytosol. MNXR129328_c, no gene assigned.
- H(+) + 2,3-dioctadecanoyl-sn-glycerol + octadecanoate <-> H2O + trioctadecanoylglycerol in the cytosol. MNXR127610_c, no gene assigned.
- H(+) + 1-O-hexadecylglycerone 3-phosphate + octadecanoate <-> 1-octadecanoylglycerone 3-phosphate + 1-hexadecanol in the cytosol. MNXR127625_c, no gene assigned.
- CoA + 1-O-hexadecyl (9Z)-hexadecenoate <-> 1-hexadecanol + (9Z)-hexadecenoyl-CoA in the cytosol. MNXR127194_c, no gene assigned.
- a 1-acylglycerone 3-phosphate + 1-hexadecanol <-> H(+) + 1-O-hexadecylglycerone 3-phosphate + a fatty acid in the cytosol. MNXR127667_c, no gene assigned.
- H2O + an N-acylated aromatic-L-amino acid <-> an aromatic amino-acid + a fatty acid in the cytosol. MNXR113946_c, no gene assigned.
- H(+) + lanosterol + a fatty acid <-> H2O + lanosteryl ester in the cytosol. MNXR126652_c, no gene assigned.
- H(+) + a fatty acid + ergosterol <-> H2O + ergosteryl ester in the cytosol. MNXR126653_c, no gene assigned.
- H2O + ergosteryl ester <-> acyl-acid + ergosterol in the cytosol. MNXR137351_c, no gene assigned.
- acyl-acid + glycerophosphatidylcholine <-> lysophosphatidylcholine in the cytosol. MNXR137308_c, no gene assigned.
- H(+) + sn-glycerol 3-phosphocholine + a fatty acid <-> H2O + lysophosphatidylcholine in the cytosol. MNXR138548_c, no gene assigned.
- CoA + acyl-acid <-> an acyl-CoA in the cytosol. MNXR137350_c, no gene assigned.
- 3 CoA + a triacylglycerol <-> 3 an acyl-CoA + glycerol in the cytosol. MNXR135083_c, no gene assigned.
- sn-glycero-3-phospho-(1'-sn-glycerol) + H2O <-> H(+) + sn-glycerol 3-phosphate + glycerol in the cytosol. MNXR126573_c, no gene assigned.
- 2 H(+) + cytidine + sn-glycerol 3-phosphate + phosphate <-> 2 H2O + CDP-glycerol in the cytosol. MNXR121531_c, no gene assigned.
- H(+) + sn-glycerol 3-phosphate + an alcohol <-> H2O + a sn-glycero-3-phosphoester in the cytosol. MNXR125708_c, no gene assigned.
- N-(9Z-octadecenoyl)-sn-glycero-3-phosphoethanolamine + H2O <-> H(+) + N-(9Z-octadecenoyl) ethanolamine + sn-glycerol 3-phosphate in the cytosol. MNXR128334_c, no gene assigned.
- N-hexadecanoyl-sn-glycero-3-phosphoethanolamine + H2O <-> H(+) + N-hexadecanoyl ethanolamine + sn-glycerol 3-phosphate in the cytosol. MNXR128335_c, no gene assigned.
- 1,2-di-(9Z-octadecenoyl)-sn-glycero-3-phospho-(N-hexadecanoyl)-ethanolamine + H2O <-> H(+) + N-hexadecanoyl ethanolamine + 1,2-di-(9Z-octadecenoyl)-sn-glycero-3-phosphate in the cytosol. MNXR128351_c, no gene assigned.
- 1-hexadecanoyl-sn-glycero-3-phospho-(N-hexadecanoyl)-ethanolamine + H2O <-> H(+) + N-hexadecanoyl ethanolamine + 1-hexadecanoyl-sn-glycero-3-phosphate in the cytosol. MNXR128359_c, no gene assigned.
- 1,2-dihexadecanoyl-sn-glycero-3-phospho-(N-hexadecanoyl)-ethanolamine + H2O <-> H(+) + N-hexadecanoyl ethanolamine + 1,2-dihexadecanoyl-sn-glycero-3-phosphate in the cytosol. MNXR129248_c, no gene assigned.
- 1,2-dihexadecanoyl-sn-glycero-3-phosphate + H2O <-> 1,2-dihexadecanoyl-sn-glycerol + phosphate in the cytosol. MNXR127989_c, no gene assigned.
- CoA + 1,2-dihexadecanoyl-3-(9Z-hexadecenoyl)-sn-glycerol <-> 1,2-dihexadecanoyl-sn-glycerol + (9Z)-hexadecenoyl-CoA in the cytosol. MNXR128394_c, no gene assigned.
- (2E)-hexadecenoyl-CoA <-> (9Z)-hexadecenoyl-CoA in the cytosol. MNXR126351_c, no gene assigned.
- CoA + 1-acyl-2-(9Z)-hexadecenoyl-sn-glycero-3-phosphoethanolamine <-> (9Z)-hexadecenoyl-CoA + a 1-acyl-sn-glycero-3-phosphoethanolamine in the cytosol. MNXR127122_c, no gene assigned.
- (2E,9Z)-hexadecadienoyl-CoA + FADH2 <-> H(+) + FAD + (9Z)-hexadecenoyl-CoA in the cytosol. MNXR127651_c, no gene assigned.
- CoA + 1-acyl-2-(9Z)-octadecenoyl-sn-glycero-3-phosphoethanolamine <-> (9Z)-octadecenoyl-CoA + a 1-acyl-sn-glycero-3-phosphoethanolamine in the cytosol. MNXR127123_c, no gene assigned.
- CoA + (6Z,9Z,12Z)-octadecatrienoyl-2-(9Z)-octadecenoyl-sn-glycero-3-phosphate <-> 1-(6Z,9Z,12Z-octadecatrienoyl)-sn-glycero-3-phosphate + (9Z)-octadecenoyl-CoA in the cytosol. MNXR127019_c, no gene assigned.
- CoA + 1-eicosanoyl-2-(9Z)-octadecenoyl-sn-glycero-3-phosphate <-> 1-eicosanoyl-sn-glycero-3-phosphate + (9Z)-octadecenoyl-CoA in the cytosol. MNXR127020_c, no gene assigned.
- CoA + 1-tetradecanoyl-2-(9Z)-octadecenoyl-sn-glycero-3-phosphate <-> 1-tetradecanoyl-sn-glycerol 3-phosphate + (9Z)-octadecenoyl-CoA in the cytosol. MNXR127021_c, no gene assigned.
- 1-tetradecanoylglycerol + phosphate <-> H2O + 1-tetradecanoyl-sn-glycerol 3-phosphate in the cytosol. MNXR125095_c, no gene assigned.
- H(+) + tetradecanoate + sn-glycerol 3-phosphate <-> H2O + 1-tetradecanoyl-sn-glycerol 3-phosphate in the cytosol. MNXR135843_c, no gene assigned.
- CoA + 1-(5Z,8Z,11Z,14Z)-eicosatetraenoyl-2-(9Z)-octadecenoyl-sn-glycero-3-phosphate <-> 1-(5Z,8Z,11Z,14Z-eicosatetraenoyl)-sn-glycero-3-phosphate + (9Z)-octadecenoyl-CoA in the cytosol. MNXR127066_c, no gene assigned.
- H(+) + 1-(5Z,8Z,11Z,14Z-eicosatetraenoyl)-sn-glycero-3-phosphate + choline <-> H2O + 1-(5Z,8Z,11Z,14Z-eicosatetraenoyl)-sn-glycero-3-phosphocholine in the cytosol. MNXR127711_c, no gene assigned.
- H(+) + (5Z,8Z,11Z,14Z)-eicosatetraenoate + sn-glycerol 3-phosphocholine <-> H2O + 1-(5Z,8Z,11Z,14Z-eicosatetraenoyl)-sn-glycero-3-phosphocholine in the cytosol. MNXR127645_c, no gene assigned.
- H(+) + phosphocholine + 1-(5Z,8Z,11Z,14Z-eicosatetraenoyl)-sn-glycerol <-> H2O + 1-(5Z,8Z,11Z,14Z-eicosatetraenoyl)-sn-glycero-3-phosphocholine in the cytosol. MNXR127679_c, no gene assigned.
- H(+) + (5Z,8Z,11Z,14Z)-eicosatetraenoate + 1-(5Z,8Z,11Z,14Z-eicosatetraenoyl)-sn-glycero-3-phosphocholine <-> H2O + 1,2-diarachidonoyl-sn-glycero-3-phosphocholine in the cytosol. MNXR127695_c, no gene assigned.
- 1,2-diarachidonoyl-sn-glycero-3-phosphocholine + sn-glycerol 3-phosphocholine <-> 2 2-(5Z,8Z,11Z,14Z)-eicosatetraenoyl-sn-glycero-3-phosphocholine in the cytosol. MNXR127670_c, no gene assigned.
- H(+) + (5Z,8Z,11Z,14Z)-eicosatetraenoate + sn-glycerol 3-phosphocholine <-> H2O + 2-(5Z,8Z,11Z,14Z)-eicosatetraenoyl-sn-glycero-3-phosphocholine in the cytosol. MNXR127644_c, no gene assigned.
- H(+) + 2-(5Z,8Z,11Z,14Z-eicosatetraenoyl)-sn-glycero-3-phosphate + choline <-> H2O + 2-(5Z,8Z,11Z,14Z)-eicosatetraenoyl-sn-glycero-3-phosphocholine in the cytosol. MNXR127763_c, no gene assigned.
- H(+) + 1-(5Z,8Z,11Z,14Z-eicosatetraenoyl)-sn-glycero-3-phosphate + ADP <-> ATP + 1-(5Z,8Z,11Z,14Z-eicosatetraenoyl)-sn-glycerol in the cytosol. MNXR128012_c, no gene assigned.
- CoA + 1-hexadecanoyl-2-(9Z-octadecenoyl)-sn-glycero-3-phospho-L-serine <-> (9Z)-octadecenoyl-CoA + 1-hexadecanoyl-sn-glycero-3-phospho-L-serine in the cytosol. MNXR127079_c, no gene assigned.
- CoA + 1-acyl-2-(9Z-octadecenoyl)-sn-glycero-3-phospho-(1'-sn-glycerol) <-> (9Z)-octadecenoyl-CoA + 1-acyl-sn-glycero-3-phospho-(1'-sn-glycerol) in the cytosol. MNXR127096_c, no gene assigned.
- CoA + 1-acyl-2-(9Z-octadecenoyl)-sn-glycero-3-phospho-(1D-myo-inositol) <-> (9Z)-octadecenoyl-CoA + 1-acyl-sn-glycero-3-phospho-(1D-myo-inositol) in the cytosol. MNXR127097_c, no gene assigned.
- CoA + 1,2-di-(9Z-octadecenoyl)-glycerol <-> 1-(9Z-octadecenoyl)-glycerol + (9Z)-octadecenoyl-CoA in the cytosol. MNXR127149_c, no gene assigned.
- 2 1-(9Z-octadecenoyl)-glycerol <-> 1,2-di-(9Z-octadecenoyl)-glycerol + glycerol in the cytosol. MNXR127199_c, no gene assigned.
- 1,2,3-tri-(9Z-octadecenoyl)-glycerol + glycerol <-> 1-(9Z-octadecenoyl)-glycerol + 1,2-di-(9Z-octadecenoyl)-glycerol in the cytosol. MNXR127200_c, no gene assigned.
- 1,3-di-(9Z-octadecenoyl)-glycerol + 1-(9Z-octadecenoyl)-glycerol <-> 1,2,3-tri-(9Z-octadecenoyl)-glycerol + glycerol in the cytosol. MNXR127201_c, no gene assigned.
- 1,2,3-tri-(9Z-octadecenoyl)-glycerol + H2O <-> H(+) + 1,3-di-(9Z-octadecenoyl)-glycerol + (9Z)-octadecenoate in the cytosol. MNXR127208_c, no gene assigned.
- 1,3-di-(9Z-octadecenoyl)-glycerol + (9Z)-octadecenoyl-CoA <-> CoA + 1,2,3-tri-(9Z-octadecenoyl)-glycerol in the cytosol. MNXR127220_c, no gene assigned.
- 1,2,3-tri-(9Z-octadecenoyl)-glycerol + H2O <-> H(+) + 2,3-di-(9Z)-octadecenoyl-sn-glycerol + (9Z)-octadecenoate in the cytosol. MNXR127209_c, no gene assigned.
- CoA + 1,2,3-tri-(9Z-octadecenoyl)-glycerol <-> 2,3-di-(9Z)-octadecenoyl-sn-glycerol + (9Z)-octadecenoyl-CoA in the cytosol. MNXR127221_c, no gene assigned.
- 2,3-di-(9Z)-octadecenoyl-sn-glycerol + H2O <-> H(+) + 3-(9Z-octadecenoyl)-sn-glycerol + (9Z)-octadecenoate in the cytosol. MNXR127938_c, no gene assigned.
- 1,3-di-(9Z-octadecenoyl)-glycerol + H2O <-> H(+) + 3-(9Z-octadecenoyl)-sn-glycerol + (9Z)-octadecenoate in the cytosol. MNXR127253_c, no gene assigned.
- 1,2-di-(9Z)-octadecenoyl-3-hexadecanoyl-sn-glycerol + H2O <-> H(+) + 1-(9Z)-octadecenoyl-3-hexadecanoyl-sn-glycerol + (9Z)-octadecenoate in the cytosol. MNXR127217_c, no gene assigned.
- 1,3-di-(9Z)-octadecenoyl-2-hexadecanoylglycerol + H2O <-> H(+) + 2-hexadecanoyl-3-(9Z)-octadecenoyl-sn-glycerol + (9Z)-octadecenoate in the cytosol. MNXR127219_c, no gene assigned.
- 1-(9Z-octadecenoyl)-glycerol + H2O <-> H(+) + (9Z)-octadecenoate + glycerol in the cytosol. MNXR127226_c, no gene assigned.
- H(+) + 2-(9Z-octadecenoyl)-glycerol + (9Z)-octadecenoate <-> H2O + 1,2-di-(9Z-octadecenoyl)-sn-glycerol in the cytosol. MNXR127231_c, no gene assigned.
- 1,2,3-tri-(9Z-octadecenoyl)-glycerol + H2O <-> H(+) + (9Z)-octadecenoate + 1,2-di-(9Z-octadecenoyl)-sn-glycerol in the cytosol. MNXR127499_c, no gene assigned.
- H(+) + 2-(5Z,8Z,11Z,14Z-eicosatetraenoyl)-glycerol + (9Z)-octadecenoate <-> H2O + 1-(9Z-octadecenoyl)-2-(5Z,8Z,11Z,14Z-eicosatetraenoyl)-sn-glycerol in the cytosol. MNXR127232_c, no gene assigned.
- H(+) + (9Z)-octadecenoate + 2-octadecanoylglycerol <-> H2O + 1-(9Z-octadecenoyl)-2-octadecanoyl-sn-glycerol in the cytosol. MNXR127233_c, no gene assigned.
- H(+) + (9Z)-octadecenoate + 2-(9Z,12Z-octadecadienoyl)-glycerol <-> H2O + 1-(9Z-octadecenoyl)-2-(9Z,12Z-octadecadienoyl)-sn-glycerol in the cytosol. MNXR127234_c, no gene assigned.
- 1-(9Z-octadecenoyl)-2-O-(5Z,8Z,11Z,14Z-eicosatetraenyl)-sn-glycerol + H2O <-> H(+) + (9Z)-octadecenoate + 2-O-(5Z,8Z,11Z,14Z)-eicosatetraenylglycerol in the cytosol. MNXR127235_c, no gene assigned.
- 1,2-di-(9Z)-octadecenoyl-3-hexadecanoyl-sn-glycerol + H2O <-> H(+) + 2-(9Z-octadecenoyl)-3-hexadecanoyl-sn-glycerol + (9Z)-octadecenoate in the cytosol. MNXR127251_c, no gene assigned.
- H(+) + 2-(9Z-octadecenoyl)-glycerol + (9Z)-octadecenoate <-> H2O + 1,2-di-(9Z-octadecenoyl)-glycerol in the cytosol. MNXR127254_c, no gene assigned.
- 2-(9Z-octadecenoyl)-glycerol + (9Z)-octadecenoyl-CoA <-> CoA + 1,2-di-(9Z-octadecenoyl)-glycerol in the cytosol. MNXR127502_c, no gene assigned.
- H(+) + 1-(9Z-octadecenoyl)-glycerol + (9Z)-octadecenoate <-> H2O + 1,2-di-(9Z-octadecenoyl)-glycerol in the cytosol. MNXR127671_c, no gene assigned.
- 2-(9Z-octadecenoyl)-glycerol + 1,2-di-(9Z-octadecenoyl)-sn-glycero-3-phosphocholine <-> 1-(9Z-octadecenoyl)-sn-glycero-3-phosphocholine + 1,2-di-(9Z-octadecenoyl)-glycerol in the cytosol. MNXR128159_c, no gene assigned.
- 1-(9Z-octadecenoyl)-sn-glycero-3-phosphocholine + H2O <-> H(+) + (9Z)-octadecenoate + sn-glycerol 3-phosphocholine in the cytosol. MNXR127639_c, no gene assigned.
- H(+) + 1'-[1,2-di-(9Z-octadecenoyl)-sn-glycero-3-phospho]-3'-[1-(9Z-octadecenoyl)-sn-glycero-3-phospho]-glycerol + (9Z)-octadecenoate <-> H2O + 1',3'-bis[1,2-di-(9Z-octadecenoyl)-sn-glycero-3-phospho]-glycerol in the cytosol. MNXR127578_c, no gene assigned.
- 1'-[1,2-di-(9Z-octadecenoyl)-sn-glycero-3-phospho]-3'-[1-(9Z-octadecenoyl)-sn-glycero-3-phospho]-glycerol + H2O <-> H(+) + 1',3'-bis-[1-(9Z-octadecenoyl)-sn-glycero-3-phospho]-glycerol + (9Z)-octadecenoate in the cytosol. MNXR127579_c, no gene assigned.
- 2 H(+) + 2 (9Z)-octadecenoate + sn-glycerol 3-phosphocholine <-> 2 H2O + 1,2-di-(9Z-octadecenoyl)-sn-glycero-3-phosphocholine in the cytosol. MNXR127646_c, no gene assigned.
- H(+) + 1-(9Z-octadecenoyl)-sn-glycero-3-phosphocholine + (9Z)-octadecenoate <-> H2O + 1,2-di-(9Z-octadecenoyl)-sn-glycero-3-phosphocholine in the cytosol. MNXR127664_c, no gene assigned.
- 1,2,3-tri-(9Z-octadecenoyl)-glycerol + 1-(9Z-octadecenoyl)-sn-glycero-3-phosphocholine <-> 1,2-di-(9Z-octadecenoyl)-sn-glycero-3-phosphocholine + 1,2-di-(9Z-octadecenoyl)-sn-glycerol in the cytosol. MNXR128157_c, no gene assigned.
- H(+) + CMP + 1,2-di-(9Z-octadecenoyl)-sn-glycero-3-phosphocholine <-> CDP-choline + 1,2-di-(9Z-octadecenoyl)-glycerol in the cytosol. MNXR128170_c, no gene assigned.
- H(+) + 1-O-(1Z-alkenyl)-2-acyl-sn-glycero-3-phosphocholine + CMP <-> CDP-choline + 1-O-(1Z-alkenyl)-2-acyl-sn-glycerol in the cytosol. MNXR126881_c, no gene assigned.
- H(+) + (9Z)-octadecenoate + 1-(9Z-octadecenoyl)-sn-glycerol <-> H2O + 1,2-di-(9Z-octadecenoyl)-sn-glycerol in the cytosol. MNXR127727_c, no gene assigned.
- 1,2-di-(9Z)-octadecenoyl-3-hexadecanoyl-sn-glycerol + 1-(9Z-octadecenoyl)-sn-glycero-3-phosphoethanolamine <-> 1-(9Z-octadecenoyl)-2-hexadecanoyl-sn-glycero-3-phosphoethanolamine + 1,2-di-(9Z-octadecenoyl)-sn-glycerol in the cytosol. MNXR128160_c, no gene assigned.
- 1-(9Z-octadecenoyl)-sn-glycero-3-phosphoethanolamine + 1,2-di-(9Z)-octadecenoyl-3-octadecanoyl-sn-glycerol <-> 1-(9Z-octadecenoyl)-2-octadecanoyl-sn-glycero-3-phosphoethanolamine + 1,2-di-(9Z-octadecenoyl)-sn-glycerol in the cytosol. MNXR128161_c, no gene assigned.
- 1-(9Z)-octadecenoyl-2-(9Z,12Z)-octadecadienoyl-sn-glycero-3-phosphoethanolamine + 1,2-di-(9Z-octadecenoyl)-sn-glycerol <-> 1-(9Z-octadecenoyl)-sn-glycero-3-phosphoethanolamine + 1,2-di-(9Z)-octadecenoyl-3-(9Z,12Z)-octadecadienoyl-sn-glycerol in the cytosol. MNXR128162_c, no gene assigned.
- H(+) + UDP + 1,2-di-(9Z-octadecenoyl)-3-beta-D-galactosyl-sn-glycerol <-> UDP-alpha-D-galactose + 1,2-di-(9Z-octadecenoyl)-sn-glycerol in the cytosol. MNXR128815_c, no gene assigned.
- H(+) + UDP + oleanolate 3-beta-D-glucuronoside-(3,1)-galactoside <-> oleanolic acid 3-O-beta-D-glucosiduronic acid + UDP-alpha-D-galactose in the cytosol. MNXR122575_c, no gene assigned.
- Chikusetsusaponin-IVa + UDP <-> UDP-D-glucose + oleanolic acid 3-O-beta-D-glucosiduronic acid in the cytosol. MNXR144096_c, no gene assigned.
- UDP + 2-hydroxybenzoic acid glucose ester <-> salicylate + UDP-D-glucose in the cytosol. MNXR143814_c, no gene assigned.
- H2O + 2-hydroxy-6-(2-hydroxyphenyl)-6-oxo-cis,cis-hexa-2,4-dienoate <-> salicylate + (2E)-2-hydroxypenta-2,4-dienoate in the cytosol. MNXR139360_c, no gene assigned.
- H2O + (2Z,2E)-2-hydroxy-6-oxo-6-(2-hydroxyphenyl)-hexa-2,4-dienoate <-> 2-oxopent-4-enoate + salicylate in the cytosol. MNXR140143_c, no gene assigned.
- 4-hydroxy-2-oxopentanoate <-> H2O + 2-oxopent-4-enoate in the cytosol. MNXR126136_c, no gene assigned.
- CO2 + 2-oxopent-4-enoate <-> H(+) + (Z)-5-oxohex-2-enedioate in the cytosol. MNXR126192_c, no gene assigned.
- CO2 + (2E)-2-hydroxypenta-2,4-dienoate <-> H(+) + (Z)-5-oxohex-2-enedioate in the cytosol. MNXR95044_c, no gene assigned.
- 1,2,3-trihydroxybenzene + O2 <-> 2 H(+) + (Z)-5-oxohex-2-enedioate in the cytosol. MNXR108043_c, no gene assigned.
- 4-hydroxy-2-oxopentanoate + CO2 <-> H(+) + H2O + (Z)-5-oxohex-2-enedioate in the cytosol. MNXR108744_c, no gene assigned.
- (2Z,4E)-2-hydroxyhexa-2,4-dienedioate <-> (Z)-5-oxohex-2-enedioate in the cytosol. MNXR126540_c, no gene assigned.
- 1,2,3-trihydroxybenzene + 2 H2O2 <-> 2 H(+) + 2 H2O + (Z)-5-oxohex-2-enedioate in the cytosol. MNXR134139_c, no gene assigned.
- 2-oxopent-4-enoate <-> (2E)-2-hydroxypenta-2,4-dienoate in the cytosol. MNXR126514_c, no gene assigned.
- 4-hydroxy-2-oxopentanoate <-> H2O + (2E)-2-hydroxypenta-2,4-dienoate in the cytosol. MNXR102198_c, no gene assigned.
- H(+) + 4-chlorobenzoate + (2E)-2-hydroxypenta-2,4-dienoate <-> H2O + 2-Hydroxy-6-oxo-6-(4'-chlorophenyl)-hexa-2,4-dienoate in the cytosol. MNXR109510_c, no gene assigned.
- H(+) + 2-Hydroxy-6-oxo-6-(4'-chlorophenyl)-hexa-2,4-dienoate <-> O2 + 4'-chlorobiphenyl-2,3-diol in the cytosol. MNXR109420_c, no gene assigned.
- H(+) + acrylate + (2E)-2-hydroxypenta-2,4-dienoate <-> H2O + 2-Hydroxy-6-oxoocta-2,4,7-trienoate in the cytosol. MNXR109513_c, no gene assigned.
- H(+) + 2-Hydroxy-6-oxoocta-2,4,7-trienoate <-> O2 + 3-Vinylcatechol in the cytosol. MNXR109552_c, no gene assigned.
- H(+) + 2-methylpropanoate + (2E)-2-hydroxypenta-2,4-dienoate <-> H2O + 2-hydroxy-7-methyl-6-oxo-(2E,4E)-octadienoate in the cytosol. MNXR109515_c, no gene assigned.
- CO2 + 2-hydroxy-7-methyl-6-oxo-(2E,4E)-octadienoate <-> H(+) + 3-carboxy-2-hydroxy-7-methyl-6-oxo-(2Z,4Z)-octadienoate in the cytosol. MNXR109527_c, no gene assigned.